One subsystem of Path2Models BMID000000142785, a genome-scale metabolic model of Enterococcus faecium DO: 2 reactions and 2 genes.
The model assigns no subsystems; reactions are grouped by the KEGG pathway of their KEGG reaction, so a group may be only a fragment of its pathway. Arrows are two-way because the pipeline did not curate directions.

1. L-Tryptophan:2-oxoglutarate aminotransferase, EC 2.6.1.27
   2-oxoglutarate + L-tryptophan zwitterion <-> 3-(indol-3-yl)pyruvate + L-glutamate  (intracellular)
   Genes: MetaCyc_GAK_551_MONOMER

2. Indolelactate:NAD+ oxidoreductase, EC 1.1.1.110
   H(+) + NADH(2-) + 3-(indol-3-yl)pyruvate <-> 3-(indol-3-yl)lactate + NAD(+)  (intracellular)
   Genes: MetaCyc_GAK_237_MONOMER

Subsystem: Tryptophan metabolism